L-serine biosynthesis I in an organism or community that the file does not name
Subsystem of GCA_013009555.1 (dienerlab/2026_strain_course), a genome-scale metabolic model of an organism or community that the file does not name. It holds 4 reactions and 2 genes.

1. O-phospho-L-serine phosphohydrolase, EC 3.1.3.3
   H2O + phosphoserine => Phosphate + L-Serine  (cytosol)
   Genes: CP046176_1_2170

2. D-O-Phosphoserine phosphohydrolase, EC 3.1.3.3
   H2O + D-O-Phosphoserine => Phosphate + D-Serine  (cytosol)
   Genes: CP046176_1_2170

3. 3-Phosphoserine:2-oxoglutarate aminotransferase, EC 2.6.1.52
   2-Oxoglutarate + phosphoserine <=> L-Glutamate + 3-Phosphonooxypyruvate  (cytosol)
   Genes: CP046176_1_2249

4. O-Phospho-4-hydroxy-L-threonine:2-oxoglutarate aminotransferase, EC 2.6.1.52
   2-Oxoglutarate + 4-(Phosphonooxy)-threonine <=> L-Glutamate + 2-Oxo-3-hydroxy-4-phosphobutanoate  (cytosol)
   Genes: CP046176_1_2249

Genes: CP046176_1_2170, CP046176_1_2249